# Phenylalanine metabolism - Pseudomonas sp. SD17-1
KEGG pathway psdd00360
Organism: Pseudomonas sp. SD17-1 (Prokaryotes > Bacteria > other Gammaproteobacteria > Pseudomonas)
Genes are placed on KEGG's reference pathway by orthology. The organism may not use every step.
Only part of this genome's gene assignments is listed here.
Class: Metabolism > Amino acid metabolism

Reactions
4-Hydroxy-2-oxopentanoate => Acetaldehyde. Acetaldehyde + Pyruvate <=> 4-Hydroxy-2-oxopentanoate (R00750, EC 4.1.3.39). Catalysed by 4-hydroxy 2-oxovalerate aldolase: dmpG (N0B28_15760).
Phenylacetic acid => Phenylacetyl-CoA. ATP + Phenylacetic acid + CoA <=> AMP + Diphosphate + Phenylacetyl-CoA (R02539, EC 6.2.1.30). Catalysed by phenylacetate-CoA ligase: paaF (N0B28_15290).
Phenylacetyl-CoA => 2-(1,2-Epoxy-1,2-dihydrophenyl)acetyl-CoA. Phenylacetyl-CoA + Oxygen + NADPH + H+ <=> 2-(1,2-Epoxy-1,2-dihydrophenyl)acetyl-CoA + H2O + NADP+ (R09838, EC 1.14.13.149). Catalysed by ring-1,2-phenylacetyl-CoA epoxidase subunit PaaD: paaJ (N0B28_15270).
2-(1,2-Epoxy-1,2-dihydrophenyl)acetyl-CoA <=> 2-Oxepin-2(3H)-ylideneacetyl-CoA (R09837, EC 5.3.3.18). Catalysed by 2-(1,2-epoxy-1,2-dihydrophenyl)acetyl-CoA isomerase: paaG (N0B28_15310).
3-Oxo-5,6-dehydrosuberyl-CoA => 5-Carboxy-2-pentenoyl-CoA. 3-Oxo-5,6-dehydrosuberyl-CoA + CoA <=> 5-Carboxy-2-pentenoyl-CoA + Acetyl-CoA (R09839, EC 2.3.1.223). Catalysed by 2-(1,2-epoxy-1,2-dihydrophenyl)acetyl-CoA isomerase: paaG.
Phenylpyruvate <=> L-Phenylalanine. L-Phenylalanine + 2-Oxoglutarate <=> Phenylpyruvate + L-Glutamate (R00694, EC 2.6.1.9). Catalysed by histidinol-phosphate aminotransferase: hisC (N0B28_05275).
L-Phenylalanine => 2-Phenylacetamide. L-Phenylalanine + Oxygen <=> 2-Phenylacetamide + CO2 (R00698, EC 1.11.1.21). Catalysed by catalase-peroxidase: katG (N0B28_10075).
